Threonine and Lysine Metabolism in Saccharomyces cerevisiae S288C
Subsystem of Results_151006_Anaerobic_0.25_iMM904_NADcorrected_1127_FTHFLm_Rintala_Anaerobic_g_m_n_c (tlawrence3/Tasmanian-Devil), a genome-scale metabolic model of Saccharomyces cerevisiae S288C. It holds 6 reactions and 3 genes.
The model file names no subsystems; reactions are grouped by the subsystem or pathway that their identifiers have in BiGG, VMH, KEGG or MetaCyc, so a group may be only a fragment of its pathway.

reaction | equation | compartment | EC | gene rule | PMID
R_HSK: Homoserine kinase | L_Homoserine => O Phospho L homoserine | cytosol | 2.7.1.39 | THR1 [YHR025W] | -
R_THRS: Threonine synthase | O Phospho L homoserine => L_Threonine | cytosol | 4.2.3.1 | THR4 [YCR053W] | -
R_MCITDm: 2 methylcitrate dehydratase  mitochondrial | 2 Hydroxybutane 1 2 4 tricarboxylate <=> But 1 ene 1 2 4 tricarboxylate | mitochondrion | - | - | -
R_OXAGm: Non enzymatic reaction | Oxaloglutarate <=> 2_Oxoadipate + CO2 | mitochondrion | 1.1.1.286, 1.1.1.87 | - | -
R_THRD_Lm: L threonine deaminase  mitochondrial | L_Threonine => 2_Oxobutanoate | mitochondrion | 4.3.1.19 | ILV1 [YER086W] | -
R_OBDHm: 2 Oxobutanoate dehydrogenase | 2_Oxobutanoate + Coenzyme_A => CO2 + Propanoyl_CoA | mitochondrion | - | - | -